Model Exported from COBRA Toolbox (emilpaulitz/PCM): Water-water cycle (part 77 of 206)
Organism: an organism or community that the file does not name
4779 reactions and 70 genes.

1783. photosystem II, EC 1.10.3.9
   2 H2O, water [chloroplast] + 4 H+, proton [chloroplast] + 4 Photon [chloroplast] + 2 Plastoquinone-9 [chloroplast] + 0.00847227 prot_G00024 [chloroplast] + 0.00585607 prot_G00137 [chloroplast] + 0.00852701 prot_G00232 [chloroplast] + 0.0043989 prot_G00284 [chloroplast] + 0.00411388 prot_G00503 [chloroplast] + 0.00354605 prot_G00579 [chloroplast] + 0.0105973 prot_G00800 [chloroplast] + 0.00334461 prot_G00816 [chloroplast] + 0.00721216 prot_G01079 [chloroplast] + 0.0033811 prot_G01568 [chloroplast] + 0.0162694 prot_G01576 [chloroplast] + 0.0266649 prot_G01696 [chloroplast] + 0.0118793 prot_G01761 [chloroplast] + 0.0144323 prot_P56761 [chloroplast] + 0.00342562 prot_P56779 [chloroplast] + 0.00150243 prot_P56781 [chloroplast] + 0.0025454 prot_P56782 [chloroplast] + 0.00239724 prot_P56790 [chloroplast] + 0.00163125 prot_P60129 [chloroplast] + 0.00139477 prot_P61839 [chloroplast] + 0.00161446 prot_P62095 [chloroplast] + 0.00152104 prot_P62100 [chloroplast] + 0.00138054 prot_P62109 [chloroplast] + 0.00172321 prot_P62113 [chloroplast] => O2, oxygen [chloroplast] + 4 H+, proton [thylakoidLumen] + 2 Plastoquinol-9 [chloroplast]
   Genes: ATTanz_1_CG10590 and ATTanz_1_CG10730 and ATTanz_1_CG10940 and ATTanz_1_CG12230 and ATTanz_1_1G15490 and ATTanz_1_1G42390 and ATTanz_1_1G59910 and ATTanz_1_1G70640 and ATTanz_1_2G14190 and ATTanz_1_2G29960 and ATTanz_1_3G30260 and ATTanz_1_3G46540 and ATTanz_1_4G28350 and AtCg00070 and AtCg00080 and AtCg00220 and AtCg00270 and AtCg00300 and AtCg00550 and AtCg00560 and AtCg00570 and AtCg00580 and AtCg00690 and AtCg00700

1784. photosystem II, EC 1.10.3.9
   2 H2O, water [chloroplast] + 4 H+, proton [chloroplast] + 4 Photon [chloroplast] + 2 Plastoquinone-9 [chloroplast] + 0.00847227 prot_G00024 [chloroplast] + 0.00585607 prot_G00137 [chloroplast] + 0.00852701 prot_G00232 [chloroplast] + 0.0043989 prot_G00284 [chloroplast] + 0.00411388 prot_G00503 [chloroplast] + 0.00354605 prot_G00579 [chloroplast] + 0.0105973 prot_G00800 [chloroplast] + 0.00334461 prot_G00816 [chloroplast] + 0.00721216 prot_G01079 [chloroplast] + 0.0033811 prot_G01568 [chloroplast] + 0.0162694 prot_G01576 [chloroplast] + 0.0266649 prot_G01698 [chloroplast] + 0.0118793 prot_G01761 [chloroplast] + 0.0144323 prot_P56761 [chloroplast] + 0.00342562 prot_P56779 [chloroplast] + 0.00150243 prot_P56781 [chloroplast] + 0.0025454 prot_P56782 [chloroplast] + 0.00239724 prot_P56790 [chloroplast] + 0.00163125 prot_P60129 [chloroplast] + 0.00139477 prot_P61839 [chloroplast] + 0.00161446 prot_P62095 [chloroplast] + 0.00152104 prot_P62100 [chloroplast] + 0.00138054 prot_P62109 [chloroplast] + 0.00172321 prot_P62113 [chloroplast] => O2, oxygen [chloroplast] + 4 H+, proton [thylakoidLumen] + 2 Plastoquinol-9 [chloroplast]
   Genes: ATTanz_1_CG10540 and ATTanz_1_CG10730 and ATTanz_1_CG10940 and ATTanz_1_CG12230 and ATTanz_1_1G15490 and ATTanz_1_1G42390 and ATTanz_1_1G59910 and ATTanz_1_1G70640 and ATTanz_1_2G14190 and ATTanz_1_2G29960 and ATTanz_1_3G30260 and ATTanz_1_3G46540 and ATTanz_1_4G28350 and AtCg00070 and AtCg00080 and AtCg00220 and AtCg00270 and AtCg00300 and AtCg00550 and AtCg00560 and AtCg00570 and AtCg00580 and AtCg00690 and AtCg00700

1785. photosystem II, EC 1.10.3.9
   2 H2O, water [chloroplast] + 4 H+, proton [chloroplast] + 4 Photon [chloroplast] + 2 Plastoquinone-9 [chloroplast] + 0.00847227 prot_G00024 [chloroplast] + 0.00585607 prot_G00137 [chloroplast] + 0.00852701 prot_G00232 [chloroplast] + 0.0043989 prot_G00284 [chloroplast] + 0.00411388 prot_G00503 [chloroplast] + 0.00354605 prot_G00579 [chloroplast] + 0.0105973 prot_G00800 [chloroplast] + 0.00334461 prot_G00816 [chloroplast] + 0.00721216 prot_G01079 [chloroplast] + 0.0162694 prot_G01576 [chloroplast] + 0.0033811 prot_G01636 [chloroplast] + 0.0118793 prot_G01761 [chloroplast] + 0.014829 prot_G01779 [chloroplast] + 0.0144323 prot_P56761 [chloroplast] + 0.00342562 prot_P56779 [chloroplast] + 0.00150243 prot_P56781 [chloroplast] + 0.0025454 prot_P56782 [chloroplast] + 0.00239724 prot_P56790 [chloroplast] + 0.00163125 prot_P60129 [chloroplast] + 0.00139477 prot_P61839 [chloroplast] + 0.00161446 prot_P62095 [chloroplast] + 0.00152104 prot_P62100 [chloroplast] + 0.00138054 prot_P62109 [chloroplast] + 0.00172321 prot_P62113 [chloroplast] => O2, oxygen [chloroplast] + 4 H+, proton [thylakoidLumen] + 2 Plastoquinol-9 [chloroplast]
   Genes: ATTanz_1_CG10430 and ATTanz_1_CG10730 and ATTanz_1_CG11040 and ATTanz_1_CG12230 and ATTanz_1_1G15490 and ATTanz_1_1G42390 and ATTanz_1_1G59910 and ATTanz_1_1G70640 and ATTanz_1_2G14190 and ATTanz_1_2G29960 and ATTanz_1_3G30260 and ATTanz_1_3G46540 and ATTanz_1_4G28350 and AtCg00070 and AtCg00080 and AtCg00220 and AtCg00270 and AtCg00300 and AtCg00550 and AtCg00560 and AtCg00570 and AtCg00580 and AtCg00690 and AtCg00700

1786. photosystem II, EC 1.10.3.9
   2 H2O, water [chloroplast] + 4 H+, proton [chloroplast] + 4 Photon [chloroplast] + 2 Plastoquinone-9 [chloroplast] + 0.00847227 prot_G00024 [chloroplast] + 0.00585607 prot_G00137 [chloroplast] + 0.00852701 prot_G00232 [chloroplast] + 0.0043989 prot_G00284 [chloroplast] + 0.00411388 prot_G00503 [chloroplast] + 0.00354605 prot_G00579 [chloroplast] + 0.0105973 prot_G00800 [chloroplast] + 0.00334461 prot_G00816 [chloroplast] + 0.00721216 prot_G01079 [chloroplast] + 0.0033811 prot_G01568 [chloroplast] + 0.0162694 prot_G01576 [chloroplast] + 0.0266649 prot_G01619 [chloroplast] + 0.0118793 prot_G01761 [chloroplast] + 0.0144323 prot_P56761 [chloroplast] + 0.00342562 prot_P56779 [chloroplast] + 0.00150243 prot_P56781 [chloroplast] + 0.0025454 prot_P56782 [chloroplast] + 0.00239724 prot_P56790 [chloroplast] + 0.00163125 prot_P60129 [chloroplast] + 0.00139477 prot_P61839 [chloroplast] + 0.00161446 prot_P62095 [chloroplast] + 0.00152104 prot_P62100 [chloroplast] + 0.00138054 prot_P62109 [chloroplast] + 0.00172321 prot_P62113 [chloroplast] => O2, oxygen [chloroplast] + 4 H+, proton [thylakoidLumen] + 2 Plastoquinol-9 [chloroplast]
   Genes: ATTanz_1_CG10500 and ATTanz_1_CG10730 and ATTanz_1_CG10940 and ATTanz_1_CG12230 and ATTanz_1_1G15490 and ATTanz_1_1G42390 and ATTanz_1_1G59910 and ATTanz_1_1G70640 and ATTanz_1_2G14190 and ATTanz_1_2G29960 and ATTanz_1_3G30260 and ATTanz_1_3G46540 and ATTanz_1_4G28350 and AtCg00070 and AtCg00080 and AtCg00220 and AtCg00270 and AtCg00300 and AtCg00550 and AtCg00560 and AtCg00570 and AtCg00580 and AtCg00690 and AtCg00700

1787. photosystem II, EC 1.10.3.9
   2 H2O, water [chloroplast] + 4 H+, proton [chloroplast] + 4 Photon [chloroplast] + 2 Plastoquinone-9 [chloroplast] + 0.00847227 prot_G00024 [chloroplast] + 0.00585607 prot_G00137 [chloroplast] + 0.00852701 prot_G00232 [chloroplast] + 0.0043989 prot_G00284 [chloroplast] + 0.00411388 prot_G00503 [chloroplast] + 0.00354605 prot_G00579 [chloroplast] + 0.0105973 prot_G00800 [chloroplast] + 0.00334461 prot_G00816 [chloroplast] + 0.00721216 prot_G01079 [chloroplast] + 0.0033811 prot_G01568 [chloroplast] + 0.0162694 prot_G01576 [chloroplast] + 0.0118793 prot_G01761 [chloroplast] + 0.014829 prot_G01779 [chloroplast] + 0.0144323 prot_P56761 [chloroplast] + 0.00342562 prot_P56779 [chloroplast] + 0.00150243 prot_P56781 [chloroplast] + 0.0025454 prot_P56782 [chloroplast] + 0.00239724 prot_P56790 [chloroplast] + 0.00163125 prot_P60129 [chloroplast] + 0.00139477 prot_P61839 [chloroplast] + 0.00161446 prot_P62095 [chloroplast] + 0.00152104 prot_P62100 [chloroplast] + 0.00138054 prot_P62109 [chloroplast] + 0.00172321 prot_P62113 [chloroplast] => O2, oxygen [chloroplast] + 4 H+, proton [thylakoidLumen] + 2 Plastoquinol-9 [chloroplast]
   Genes: ATTanz_1_CG10430 and ATTanz_1_CG10730 and ATTanz_1_CG10940 and ATTanz_1_CG12230 and ATTanz_1_1G15490 and ATTanz_1_1G42390 and ATTanz_1_1G59910 and ATTanz_1_1G70640 and ATTanz_1_2G14190 and ATTanz_1_2G29960 and ATTanz_1_3G30260 and ATTanz_1_3G46540 and ATTanz_1_4G28350 and AtCg00070 and AtCg00080 and AtCg00220 and AtCg00270 and AtCg00300 and AtCg00550 and AtCg00560 and AtCg00570 and AtCg00580 and AtCg00690 and AtCg00700

1788. photosystem II, EC 1.10.3.9
   2 H2O, water [chloroplast] + 4 H+, proton [chloroplast] + 4 Photon [chloroplast] + 2 Plastoquinone-9 [chloroplast] + 0.00847227 prot_G00024 [chloroplast] + 0.00585607 prot_G00137 [chloroplast] + 0.00852701 prot_G00232 [chloroplast] + 0.0043989 prot_G00284 [chloroplast] + 0.00411388 prot_G00503 [chloroplast] + 0.00354605 prot_G00579 [chloroplast] + 0.0105973 prot_G00800 [chloroplast] + 0.00334461 prot_G00816 [chloroplast] + 0.00721216 prot_G01079 [chloroplast] + 0.0106965 prot_G01588 [chloroplast] + 0.0033811 prot_G01684 [chloroplast] + 0.0266649 prot_G01696 [chloroplast] + 0.0170967 prot_G01731 [chloroplast] + 0.0144323 prot_P56761 [chloroplast] + 0.00342562 prot_P56779 [chloroplast] + 0.00150243 prot_P56781 [chloroplast] + 0.0025454 prot_P56782 [chloroplast] + 0.00239724 prot_P56790 [chloroplast] + 0.00163125 prot_P60129 [chloroplast] + 0.00139477 prot_P61839 [chloroplast] + 0.00161446 prot_P62095 [chloroplast] + 0.00152104 prot_P62100 [chloroplast] + 0.00138054 prot_P62109 [chloroplast] + 0.00172321 prot_P62113 [chloroplast] => O2, oxygen [chloroplast] + 4 H+, proton [thylakoidLumen] + 2 Plastoquinol-9 [chloroplast]
   Genes: ATTanz_1_CG10360 and ATTanz_1_CG10590 and ATTanz_1_CG11450 and ATTanz_1_CG11570 and ATTanz_1_1G15490 and ATTanz_1_1G42390 and ATTanz_1_1G59910 and ATTanz_1_1G70640 and ATTanz_1_2G14190 and ATTanz_1_2G29960 and ATTanz_1_3G30260 and ATTanz_1_3G46540 and ATTanz_1_4G28350 and AtCg00070 and AtCg00080 and AtCg00220 and AtCg00270 and AtCg00300 and AtCg00550 and AtCg00560 and AtCg00570 and AtCg00580 and AtCg00690 and AtCg00700

1789. photosystem II, EC 1.10.3.9
   2 H2O, water [chloroplast] + 4 H+, proton [chloroplast] + 4 Photon [chloroplast] + 2 Plastoquinone-9 [chloroplast] + 0.00847227 prot_G00024 [chloroplast] + 0.00585607 prot_G00137 [chloroplast] + 0.00852701 prot_G00232 [chloroplast] + 0.0043989 prot_G00284 [chloroplast] + 0.00411388 prot_G00503 [chloroplast] + 0.00354605 prot_G00579 [chloroplast] + 0.0105973 prot_G00800 [chloroplast] + 0.00334461 prot_G00816 [chloroplast] + 0.00721216 prot_G01079 [chloroplast] + 0.0106965 prot_G01588 [chloroplast] + 0.0033811 prot_G01684 [chloroplast] + 0.0266649 prot_G01698 [chloroplast] + 0.0170967 prot_G01731 [chloroplast] + 0.0144323 prot_P56761 [chloroplast] + 0.00342562 prot_P56779 [chloroplast] + 0.00150243 prot_P56781 [chloroplast] + 0.0025454 prot_P56782 [chloroplast] + 0.00239724 prot_P56790 [chloroplast] + 0.00163125 prot_P60129 [chloroplast] + 0.00139477 prot_P61839 [chloroplast] + 0.00161446 prot_P62095 [chloroplast] + 0.00152104 prot_P62100 [chloroplast] + 0.00138054 prot_P62109 [chloroplast] + 0.00172321 prot_P62113 [chloroplast] => O2, oxygen [chloroplast] + 4 H+, proton [thylakoidLumen] + 2 Plastoquinol-9 [chloroplast]
   Genes: ATTanz_1_CG10360 and ATTanz_1_CG10540 and ATTanz_1_CG11450 and ATTanz_1_CG11570 and ATTanz_1_1G15490 and ATTanz_1_1G42390 and ATTanz_1_1G59910 and ATTanz_1_1G70640 and ATTanz_1_2G14190 and ATTanz_1_2G29960 and ATTanz_1_3G30260 and ATTanz_1_3G46540 and ATTanz_1_4G28350 and AtCg00070 and AtCg00080 and AtCg00220 and AtCg00270 and AtCg00300 and AtCg00550 and AtCg00560 and AtCg00570 and AtCg00580 and AtCg00690 and AtCg00700

1790. photosystem II, EC 1.10.3.9
   2 H2O, water [chloroplast] + 4 H+, proton [chloroplast] + 4 Photon [chloroplast] + 2 Plastoquinone-9 [chloroplast] + 0.00847227 prot_G00024 [chloroplast] + 0.00585607 prot_G00137 [chloroplast] + 0.00852701 prot_G00232 [chloroplast] + 0.0043989 prot_G00284 [chloroplast] + 0.00411388 prot_G00503 [chloroplast] + 0.00354605 prot_G00579 [chloroplast] + 0.00334461 prot_G00816 [chloroplast] + 0.00721216 prot_G01079 [chloroplast] + 0.0106338 prot_G01365 [chloroplast] + 0.0106965 prot_G01588 [chloroplast] + 0.0033811 prot_G01664 [chloroplast] + 0.0266649 prot_G01698 [chloroplast] + 0.0170967 prot_G01731 [chloroplast] + 0.0144323 prot_P56761 [chloroplast] + 0.00342562 prot_P56779 [chloroplast] + 0.00150243 prot_P56781 [chloroplast] + 0.0025454 prot_P56782 [chloroplast] + 0.00239724 prot_P56790 [chloroplast] + 0.00163125 prot_P60129 [chloroplast] + 0.00139477 prot_P61839 [chloroplast] + 0.00161446 prot_P62095 [chloroplast] + 0.00152104 prot_P62100 [chloroplast] + 0.00138054 prot_P62109 [chloroplast] + 0.00172321 prot_P62113 [chloroplast] => O2, oxygen [chloroplast] + 4 H+, proton [thylakoidLumen] + 2 Plastoquinol-9 [chloroplast]
   Genes: ATTanz_1_CG10360 and ATTanz_1_CG10540 and ATTanz_1_CG11260 and ATTanz_1_CG11450 and ATTanz_1_1G15490 and ATTanz_1_1G42390 and ATTanz_1_1G59910 and ATTanz_1_1G70640 and ATTanz_1_2G14190 and ATTanz_1_2G29960 and ATTanz_1_3G30260 and ATTanz_1_4G28350 and ATTanz_1_5G66040 and AtCg00070 and AtCg00080 and AtCg00220 and AtCg00270 and AtCg00300 and AtCg00550 and AtCg00560 and AtCg00570 and AtCg00580 and AtCg00690 and AtCg00700

1791. photosystem II, EC 1.10.3.9
   2 H2O, water [chloroplast] + 4 H+, proton [chloroplast] + 4 Photon [chloroplast] + 2 Plastoquinone-9 [chloroplast] + 0.00847227 prot_G00024 [chloroplast] + 0.00585607 prot_G00137 [chloroplast] + 0.00852701 prot_G00232 [chloroplast] + 0.0043989 prot_G00284 [chloroplast] + 0.00411388 prot_G00503 [chloroplast] + 0.00354605 prot_G00579 [chloroplast] + 0.0105973 prot_G00800 [chloroplast] + 0.00334461 prot_G00816 [chloroplast] + 0.00721216 prot_G01079 [chloroplast] + 0.0118793 prot_G01589 [chloroplast] + 0.0033811 prot_G01684 [chloroplast] + 0.0266649 prot_G01696 [chloroplast] + 0.0170967 prot_G01731 [chloroplast] + 0.0144323 prot_P56761 [chloroplast] + 0.00342562 prot_P56779 [chloroplast] + 0.00150243 prot_P56781 [chloroplast] + 0.0025454 prot_P56782 [chloroplast] + 0.00239724 prot_P56790 [chloroplast] + 0.00163125 prot_P60129 [chloroplast] + 0.00139477 prot_P61839 [chloroplast] + 0.00161446 prot_P62095 [chloroplast] + 0.00152104 prot_P62100 [chloroplast] + 0.00138054 prot_P62109 [chloroplast] + 0.00172321 prot_P62113 [chloroplast] => O2, oxygen [chloroplast] + 4 H+, proton [thylakoidLumen] + 2 Plastoquinol-9 [chloroplast]
   Genes: ATTanz_1_CG10300 and ATTanz_1_CG10590 and ATTanz_1_CG11450 and ATTanz_1_CG11570 and ATTanz_1_1G15490 and ATTanz_1_1G42390 and ATTanz_1_1G59910 and ATTanz_1_1G70640 and ATTanz_1_2G14190 and ATTanz_1_2G29960 and ATTanz_1_3G30260 and ATTanz_1_3G46540 and ATTanz_1_4G28350 and AtCg00070 and AtCg00080 and AtCg00220 and AtCg00270 and AtCg00300 and AtCg00550 and AtCg00560 and AtCg00570 and AtCg00580 and AtCg00690 and AtCg00700

1792. photosystem II, EC 1.10.3.9
   2 H2O, water [chloroplast] + 4 H+, proton [chloroplast] + 4 Photon [chloroplast] + 2 Plastoquinone-9 [chloroplast] + 0.00847227 prot_G00024 [chloroplast] + 0.00585607 prot_G00137 [chloroplast] + 0.00852701 prot_G00232 [chloroplast] + 0.0043989 prot_G00284 [chloroplast] + 0.00411388 prot_G00503 [chloroplast] + 0.00354605 prot_G00579 [chloroplast] + 0.0105973 prot_G00800 [chloroplast] + 0.00334461 prot_G00816 [chloroplast] + 0.00721216 prot_G01079 [chloroplast] + 0.0106965 prot_G01588 [chloroplast] + 0.0266649 prot_G01619 [chloroplast] + 0.0033811 prot_G01684 [chloroplast] + 0.0170967 prot_G01731 [chloroplast] + 0.0144323 prot_P56761 [chloroplast] + 0.00342562 prot_P56779 [chloroplast] + 0.00150243 prot_P56781 [chloroplast] + 0.0025454 prot_P56782 [chloroplast] + 0.00239724 prot_P56790 [chloroplast] + 0.00163125 prot_P60129 [chloroplast] + 0.00139477 prot_P61839 [chloroplast] + 0.00161446 prot_P62095 [chloroplast] + 0.00152104 prot_P62100 [chloroplast] + 0.00138054 prot_P62109 [chloroplast] + 0.00172321 prot_P62113 [chloroplast] => O2, oxygen [chloroplast] + 4 H+, proton [thylakoidLumen] + 2 Plastoquinol-9 [chloroplast]
   Genes: ATTanz_1_CG10360 and ATTanz_1_CG10500 and ATTanz_1_CG11450 and ATTanz_1_CG11570 and ATTanz_1_1G15490 and ATTanz_1_1G42390 and ATTanz_1_1G59910 and ATTanz_1_1G70640 and ATTanz_1_2G14190 and ATTanz_1_2G29960 and ATTanz_1_3G30260 and ATTanz_1_3G46540 and ATTanz_1_4G28350 and AtCg00070 and AtCg00080 and AtCg00220 and AtCg00270 and AtCg00300 and AtCg00550 and AtCg00560 and AtCg00570 and AtCg00580 and AtCg00690 and AtCg00700

1793. photosystem II, EC 1.10.3.9
   2 H2O, water [chloroplast] + 4 H+, proton [chloroplast] + 4 Photon [chloroplast] + 2 Plastoquinone-9 [chloroplast] + 0.00847227 prot_G00024 [chloroplast] + 0.00585607 prot_G00137 [chloroplast] + 0.00852701 prot_G00232 [chloroplast] + 0.0043989 prot_G00284 [chloroplast] + 0.00411388 prot_G00503 [chloroplast] + 0.00354605 prot_G00579 [chloroplast] + 0.0105973 prot_G00800 [chloroplast] + 0.00334461 prot_G00816 [chloroplast] + 0.00721216 prot_G01079 [chloroplast] + 0.0106965 prot_G01588 [chloroplast] + 0.0033811 prot_G01684 [chloroplast] + 0.0266649 prot_G01696 [chloroplast] + 0.0167511 prot_G01767 [chloroplast] + 0.0144323 prot_P56761 [chloroplast] + 0.00342562 prot_P56779 [chloroplast] + 0.00150243 prot_P56781 [chloroplast] + 0.0025454 prot_P56782 [chloroplast] + 0.00239724 prot_P56790 [chloroplast] + 0.00163125 prot_P60129 [chloroplast] + 0.00139477 prot_P61839 [chloroplast] + 0.00161446 prot_P62095 [chloroplast] + 0.00152104 prot_P62100 [chloroplast] + 0.00138054 prot_P62109 [chloroplast] + 0.00172321 prot_P62113 [chloroplast] => O2, oxygen [chloroplast] + 4 H+, proton [thylakoidLumen] + 2 Plastoquinol-9 [chloroplast]
   Genes: ATTanz_1_CG10360 and ATTanz_1_CG10590 and ATTanz_1_CG11350 and ATTanz_1_CG11570 and ATTanz_1_1G15490 and ATTanz_1_1G42390 and ATTanz_1_1G59910 and ATTanz_1_1G70640 and ATTanz_1_2G14190 and ATTanz_1_2G29960 and ATTanz_1_3G30260 and ATTanz_1_3G46540 and ATTanz_1_4G28350 and AtCg00070 and AtCg00080 and AtCg00220 and AtCg00270 and AtCg00300 and AtCg00550 and AtCg00560 and AtCg00570 and AtCg00580 and AtCg00690 and AtCg00700

1794. photosystem II, EC 1.10.3.9
   2 H2O, water [chloroplast] + 4 H+, proton [chloroplast] + 4 Photon [chloroplast] + 2 Plastoquinone-9 [chloroplast] + 0.00847227 prot_G00024 [chloroplast] + 0.00585607 prot_G00137 [chloroplast] + 0.00852701 prot_G00232 [chloroplast] + 0.0043989 prot_G00284 [chloroplast] + 0.00411388 prot_G00503 [chloroplast] + 0.00354605 prot_G00579 [chloroplast] + 0.0105973 prot_G00800 [chloroplast] + 0.00334461 prot_G00816 [chloroplast] + 0.00721216 prot_G01079 [chloroplast] + 0.0106965 prot_G01588 [chloroplast] + 0.0266649 prot_G01696 [chloroplast] + 0.0033811 prot_G01722 [chloroplast] + 0.0170967 prot_G01731 [chloroplast] + 0.0144323 prot_P56761 [chloroplast] + 0.00342562 prot_P56779 [chloroplast] + 0.00150243 prot_P56781 [chloroplast] + 0.0025454 prot_P56782 [chloroplast] + 0.00239724 prot_P56790 [chloroplast] + 0.00163125 prot_P60129 [chloroplast] + 0.00139477 prot_P61839 [chloroplast] + 0.00161446 prot_P62095 [chloroplast] + 0.00152104 prot_P62100 [chloroplast] + 0.00138054 prot_P62109 [chloroplast] + 0.00172321 prot_P62113 [chloroplast] => O2, oxygen [chloroplast] + 4 H+, proton [thylakoidLumen] + 2 Plastoquinol-9 [chloroplast]
   Genes: ATTanz_1_CG10360 and ATTanz_1_CG10590 and ATTanz_1_CG11450 and ATTanz_1_CG11460 and ATTanz_1_1G15490 and ATTanz_1_1G42390 and ATTanz_1_1G59910 and ATTanz_1_1G70640 and ATTanz_1_2G14190 and ATTanz_1_2G29960 and ATTanz_1_3G30260 and ATTanz_1_3G46540 and ATTanz_1_4G28350 and AtCg00070 and AtCg00080 and AtCg00220 and AtCg00270 and AtCg00300 and AtCg00550 and AtCg00560 and AtCg00570 and AtCg00580 and AtCg00690 and AtCg00700

1795. photosystem II, EC 1.10.3.9
   2 H2O, water [chloroplast] + 4 H+, proton [chloroplast] + 4 Photon [chloroplast] + 2 Plastoquinone-9 [chloroplast] + 0.00847227 prot_G00024 [chloroplast] + 0.00585607 prot_G00137 [chloroplast] + 0.00852701 prot_G00232 [chloroplast] + 0.0043989 prot_G00284 [chloroplast] + 0.00411388 prot_G00503 [chloroplast] + 0.00354605 prot_G00579 [chloroplast] + 0.0105973 prot_G00800 [chloroplast] + 0.00334461 prot_G00816 [chloroplast] + 0.00721216 prot_G01079 [chloroplast] + 0.0118793 prot_G01589 [chloroplast] + 0.0033811 prot_G01684 [chloroplast] + 0.0266649 prot_G01698 [chloroplast] + 0.0170967 prot_G01731 [chloroplast] + 0.0144323 prot_P56761 [chloroplast] + 0.00342562 prot_P56779 [chloroplast] + 0.00150243 prot_P56781 [chloroplast] + 0.0025454 prot_P56782 [chloroplast] + 0.00239724 prot_P56790 [chloroplast] + 0.00163125 prot_P60129 [chloroplast] + 0.00139477 prot_P61839 [chloroplast] + 0.00161446 prot_P62095 [chloroplast] + 0.00152104 prot_P62100 [chloroplast] + 0.00138054 prot_P62109 [chloroplast] + 0.00172321 prot_P62113 [chloroplast] => O2, oxygen [chloroplast] + 4 H+, proton [thylakoidLumen] + 2 Plastoquinol-9 [chloroplast]
   Genes: ATTanz_1_CG10300 and ATTanz_1_CG10540 and ATTanz_1_CG11450 and ATTanz_1_CG11570 and ATTanz_1_1G15490 and ATTanz_1_1G42390 and ATTanz_1_1G59910 and ATTanz_1_1G70640 and ATTanz_1_2G14190 and ATTanz_1_2G29960 and ATTanz_1_3G30260 and ATTanz_1_3G46540 and ATTanz_1_4G28350 and AtCg00070 and AtCg00080 and AtCg00220 and AtCg00270 and AtCg00300 and AtCg00550 and AtCg00560 and AtCg00570 and AtCg00580 and AtCg00690 and AtCg00700

1796. photosystem II, EC 1.10.3.9
   2 H2O, water [chloroplast] + 4 H+, proton [chloroplast] + 4 Photon [chloroplast] + 2 Plastoquinone-9 [chloroplast] + 0.00847227 prot_G00024 [chloroplast] + 0.00585607 prot_G00137 [chloroplast] + 0.00852701 prot_G00232 [chloroplast] + 0.0043989 prot_G00284 [chloroplast] + 0.00411388 prot_G00503 [chloroplast] + 0.00354605 prot_G00579 [chloroplast] + 0.0105973 prot_G00800 [chloroplast] + 0.00334461 prot_G00816 [chloroplast] + 0.00721216 prot_G01079 [chloroplast] + 0.0106965 prot_G01588 [chloroplast] + 0.0033811 prot_G01684 [chloroplast] + 0.0266649 prot_G01698 [chloroplast] + 0.0167511 prot_G01767 [chloroplast] + 0.0144323 prot_P56761 [chloroplast] + 0.00342562 prot_P56779 [chloroplast] + 0.00150243 prot_P56781 [chloroplast] + 0.0025454 prot_P56782 [chloroplast] + 0.00239724 prot_P56790 [chloroplast] + 0.00163125 prot_P60129 [chloroplast] + 0.00139477 prot_P61839 [chloroplast] + 0.00161446 prot_P62095 [chloroplast] + 0.00152104 prot_P62100 [chloroplast] + 0.00138054 prot_P62109 [chloroplast] + 0.00172321 prot_P62113 [chloroplast] => O2, oxygen [chloroplast] + 4 H+, proton [thylakoidLumen] + 2 Plastoquinol-9 [chloroplast]
   Genes: ATTanz_1_CG10360 and ATTanz_1_CG10540 and ATTanz_1_CG11350 and ATTanz_1_CG11570 and ATTanz_1_1G15490 and ATTanz_1_1G42390 and ATTanz_1_1G59910 and ATTanz_1_1G70640 and ATTanz_1_2G14190 and ATTanz_1_2G29960 and ATTanz_1_3G30260 and ATTanz_1_3G46540 and ATTanz_1_4G28350 and AtCg00070 and AtCg00080 and AtCg00220 and AtCg00270 and AtCg00300 and AtCg00550 and AtCg00560 and AtCg00570 and AtCg00580 and AtCg00690 and AtCg00700

1797. photosystem II, EC 1.10.3.9
   2 H2O, water [chloroplast] + 4 H+, proton [chloroplast] + 4 Photon [chloroplast] + 2 Plastoquinone-9 [chloroplast] + 0.00847227 prot_G00024 [chloroplast] + 0.00585607 prot_G00137 [chloroplast] + 0.00852701 prot_G00232 [chloroplast] + 0.0043989 prot_G00284 [chloroplast] + 0.00411388 prot_G00503 [chloroplast] + 0.00354605 prot_G00579 [chloroplast] + 0.0105973 prot_G00800 [chloroplast] + 0.00334461 prot_G00816 [chloroplast] + 0.00721216 prot_G01079 [chloroplast] + 0.0118793 prot_G01589 [chloroplast] + 0.0266649 prot_G01619 [chloroplast] + 0.0033811 prot_G01684 [chloroplast] + 0.0170967 prot_G01731 [chloroplast] + 0.0144323 prot_P56761 [chloroplast] + 0.00342562 prot_P56779 [chloroplast] + 0.00150243 prot_P56781 [chloroplast] + 0.0025454 prot_P56782 [chloroplast] + 0.00239724 prot_P56790 [chloroplast] + 0.00163125 prot_P60129 [chloroplast] + 0.00139477 prot_P61839 [chloroplast] + 0.00161446 prot_P62095 [chloroplast] + 0.00152104 prot_P62100 [chloroplast] + 0.00138054 prot_P62109 [chloroplast] + 0.00172321 prot_P62113 [chloroplast] => O2, oxygen [chloroplast] + 4 H+, proton [thylakoidLumen] + 2 Plastoquinol-9 [chloroplast]
   Genes: ATTanz_1_CG10300 and ATTanz_1_CG10500 and ATTanz_1_CG11450 and ATTanz_1_CG11570 and ATTanz_1_1G15490 and ATTanz_1_1G42390 and ATTanz_1_1G59910 and ATTanz_1_1G70640 and ATTanz_1_2G14190 and ATTanz_1_2G29960 and ATTanz_1_3G30260 and ATTanz_1_3G46540 and ATTanz_1_4G28350 and AtCg00070 and AtCg00080 and AtCg00220 and AtCg00270 and AtCg00300 and AtCg00550 and AtCg00560 and AtCg00570 and AtCg00580 and AtCg00690 and AtCg00700

1798. photosystem II, EC 1.10.3.9
   2 H2O, water [chloroplast] + 4 H+, proton [chloroplast] + 4 Photon [chloroplast] + 2 Plastoquinone-9 [chloroplast] + 0.00847227 prot_G00024 [chloroplast] + 0.00585607 prot_G00137 [chloroplast] + 0.00852701 prot_G00232 [chloroplast] + 0.0043989 prot_G00284 [chloroplast] + 0.00411388 prot_G00503 [chloroplast] + 0.00354605 prot_G00579 [chloroplast] + 0.0105973 prot_G00800 [chloroplast] + 0.00334461 prot_G00816 [chloroplast] + 0.00721216 prot_G01079 [chloroplast] + 0.0106965 prot_G01588 [chloroplast] + 0.0266649 prot_G01698 [chloroplast] + 0.0033811 prot_G01722 [chloroplast] + 0.0170967 prot_G01731 [chloroplast] + 0.0144323 prot_P56761 [chloroplast] + 0.00342562 prot_P56779 [chloroplast] + 0.00150243 prot_P56781 [chloroplast] + 0.0025454 prot_P56782 [chloroplast] + 0.00239724 prot_P56790 [chloroplast] + 0.00163125 prot_P60129 [chloroplast] + 0.00139477 prot_P61839 [chloroplast] + 0.00161446 prot_P62095 [chloroplast] + 0.00152104 prot_P62100 [chloroplast] + 0.00138054 prot_P62109 [chloroplast] + 0.00172321 prot_P62113 [chloroplast] => O2, oxygen [chloroplast] + 4 H+, proton [thylakoidLumen] + 2 Plastoquinol-9 [chloroplast]
   Genes: ATTanz_1_CG10360 and ATTanz_1_CG10540 and ATTanz_1_CG11450 and ATTanz_1_CG11460 and ATTanz_1_1G15490 and ATTanz_1_1G42390 and ATTanz_1_1G59910 and ATTanz_1_1G70640 and ATTanz_1_2G14190 and ATTanz_1_2G29960 and ATTanz_1_3G30260 and ATTanz_1_3G46540 and ATTanz_1_4G28350 and AtCg00070 and AtCg00080 and AtCg00220 and AtCg00270 and AtCg00300 and AtCg00550 and AtCg00560 and AtCg00570 and AtCg00580 and AtCg00690 and AtCg00700

1799. photosystem II, EC 1.10.3.9
   2 H2O, water [chloroplast] + 4 H+, proton [chloroplast] + 4 Photon [chloroplast] + 2 Plastoquinone-9 [chloroplast] + 0.00847227 prot_G00024 [chloroplast] + 0.00585607 prot_G00137 [chloroplast] + 0.00852701 prot_G00232 [chloroplast] + 0.0043989 prot_G00284 [chloroplast] + 0.00411388 prot_G00503 [chloroplast] + 0.00354605 prot_G00579 [chloroplast] + 0.0105973 prot_G00800 [chloroplast] + 0.00334461 prot_G00816 [chloroplast] + 0.00721216 prot_G01079 [chloroplast] + 0.0106965 prot_G01588 [chloroplast] + 0.0033811 prot_G01684 [chloroplast] + 0.0170967 prot_G01731 [chloroplast] + 0.014829 prot_G01779 [chloroplast] + 0.0144323 prot_P56761 [chloroplast] + 0.00342562 prot_P56779 [chloroplast] + 0.00150243 prot_P56781 [chloroplast] + 0.0025454 prot_P56782 [chloroplast] + 0.00239724 prot_P56790 [chloroplast] + 0.00163125 prot_P60129 [chloroplast] + 0.00139477 prot_P61839 [chloroplast] + 0.00161446 prot_P62095 [chloroplast] + 0.00152104 prot_P62100 [chloroplast] + 0.00138054 prot_P62109 [chloroplast] + 0.00172321 prot_P62113 [chloroplast] => O2, oxygen [chloroplast] + 4 H+, proton [thylakoidLumen] + 2 Plastoquinol-9 [chloroplast]
   Genes: ATTanz_1_CG10360 and ATTanz_1_CG10430 and ATTanz_1_CG11450 and ATTanz_1_CG11570 and ATTanz_1_1G15490 and ATTanz_1_1G42390 and ATTanz_1_1G59910 and ATTanz_1_1G70640 and ATTanz_1_2G14190 and ATTanz_1_2G29960 and ATTanz_1_3G30260 and ATTanz_1_3G46540 and ATTanz_1_4G28350 and AtCg00070 and AtCg00080 and AtCg00220 and AtCg00270 and AtCg00300 and AtCg00550 and AtCg00560 and AtCg00570 and AtCg00580 and AtCg00690 and AtCg00700

1800. photosystem II, EC 1.10.3.9
   2 H2O, water [chloroplast] + 4 H+, proton [chloroplast] + 4 Photon [chloroplast] + 2 Plastoquinone-9 [chloroplast] + 0.00847227 prot_G00024 [chloroplast] + 0.00585607 prot_G00137 [chloroplast] + 0.00852701 prot_G00232 [chloroplast] + 0.0043989 prot_G00284 [chloroplast] + 0.00411388 prot_G00503 [chloroplast] + 0.00354605 prot_G00579 [chloroplast] + 0.0105973 prot_G00800 [chloroplast] + 0.00334461 prot_G00816 [chloroplast] + 0.00721216 prot_G01079 [chloroplast] + 0.0118793 prot_G01589 [chloroplast] + 0.0033811 prot_G01684 [chloroplast] + 0.0266649 prot_G01696 [chloroplast] + 0.0167511 prot_G01767 [chloroplast] + 0.0144323 prot_P56761 [chloroplast] + 0.00342562 prot_P56779 [chloroplast] + 0.00150243 prot_P56781 [chloroplast] + 0.0025454 prot_P56782 [chloroplast] + 0.00239724 prot_P56790 [chloroplast] + 0.00163125 prot_P60129 [chloroplast] + 0.00139477 prot_P61839 [chloroplast] + 0.00161446 prot_P62095 [chloroplast] + 0.00152104 prot_P62100 [chloroplast] + 0.00138054 prot_P62109 [chloroplast] + 0.00172321 prot_P62113 [chloroplast] => O2, oxygen [chloroplast] + 4 H+, proton [thylakoidLumen] + 2 Plastoquinol-9 [chloroplast]
   Genes: ATTanz_1_CG10300 and ATTanz_1_CG10590 and ATTanz_1_CG11350 and ATTanz_1_CG11570 and ATTanz_1_1G15490 and ATTanz_1_1G42390 and ATTanz_1_1G59910 and ATTanz_1_1G70640 and ATTanz_1_2G14190 and ATTanz_1_2G29960 and ATTanz_1_3G30260 and ATTanz_1_3G46540 and ATTanz_1_4G28350 and AtCg00070 and AtCg00080 and AtCg00220 and AtCg00270 and AtCg00300 and AtCg00550 and AtCg00560 and AtCg00570 and AtCg00580 and AtCg00690 and AtCg00700

1801. photosystem II, EC 1.10.3.9
   2 H2O, water [chloroplast] + 4 H+, proton [chloroplast] + 4 Photon [chloroplast] + 2 Plastoquinone-9 [chloroplast] + 0.00847227 prot_G00024 [chloroplast] + 0.00585607 prot_G00137 [chloroplast] + 0.00852701 prot_G00232 [chloroplast] + 0.0043989 prot_G00284 [chloroplast] + 0.00411388 prot_G00503 [chloroplast] + 0.00354605 prot_G00579 [chloroplast] + 0.00334461 prot_G00816 [chloroplast] + 0.00721216 prot_G01079 [chloroplast] + 0.0106338 prot_G01365 [chloroplast] + 0.0106965 prot_G01588 [chloroplast] + 0.0170967 prot_G01673 [chloroplast] + 0.0266649 prot_G01698 [chloroplast] + 0.0033811 prot_G01722 [chloroplast] + 0.0144323 prot_P56761 [chloroplast] + 0.00342562 prot_P56779 [chloroplast] + 0.00150243 prot_P56781 [chloroplast] + 0.0025454 prot_P56782 [chloroplast] + 0.00239724 prot_P56790 [chloroplast] + 0.00163125 prot_P60129 [chloroplast] + 0.00139477 prot_P61839 [chloroplast] + 0.00161446 prot_P62095 [chloroplast] + 0.00152104 prot_P62100 [chloroplast] + 0.00138054 prot_P62109 [chloroplast] + 0.00172321 prot_P62113 [chloroplast] => O2, oxygen [chloroplast] + 4 H+, proton [thylakoidLumen] + 2 Plastoquinol-9 [chloroplast]
   Genes: ATTanz_1_CG10360 and ATTanz_1_CG10540 and ATTanz_1_CG11250 and ATTanz_1_CG11460 and ATTanz_1_1G15490 and ATTanz_1_1G42390 and ATTanz_1_1G59910 and ATTanz_1_1G70640 and ATTanz_1_2G14190 and ATTanz_1_2G29960 and ATTanz_1_3G30260 and ATTanz_1_4G28350 and ATTanz_1_5G66040 and AtCg00070 and AtCg00080 and AtCg00220 and AtCg00270 and AtCg00300 and AtCg00550 and AtCg00560 and AtCg00570 and AtCg00580 and AtCg00690 and AtCg00700

1802. photosystem II, EC 1.10.3.9
   2 H2O, water [chloroplast] + 4 H+, proton [chloroplast] + 4 Photon [chloroplast] + 2 Plastoquinone-9 [chloroplast] + 0.00847227 prot_G00024 [chloroplast] + 0.00585607 prot_G00137 [chloroplast] + 0.00852701 prot_G00232 [chloroplast] + 0.0043989 prot_G00284 [chloroplast] + 0.00411388 prot_G00503 [chloroplast] + 0.00354605 prot_G00579 [chloroplast] + 0.0105973 prot_G00800 [chloroplast] + 0.00334461 prot_G00816 [chloroplast] + 0.00721216 prot_G01079 [chloroplast] + 0.0118793 prot_G01589 [chloroplast] + 0.0266649 prot_G01696 [chloroplast] + 0.0033811 prot_G01722 [chloroplast] + 0.0170967 prot_G01731 [chloroplast] + 0.0144323 prot_P56761 [chloroplast] + 0.00342562 prot_P56779 [chloroplast] + 0.00150243 prot_P56781 [chloroplast] + 0.0025454 prot_P56782 [chloroplast] + 0.00239724 prot_P56790 [chloroplast] + 0.00163125 prot_P60129 [chloroplast] + 0.00139477 prot_P61839 [chloroplast] + 0.00161446 prot_P62095 [chloroplast] + 0.00152104 prot_P62100 [chloroplast] + 0.00138054 prot_P62109 [chloroplast] + 0.00172321 prot_P62113 [chloroplast] => O2, oxygen [chloroplast] + 4 H+, proton [thylakoidLumen] + 2 Plastoquinol-9 [chloroplast]
   Genes: ATTanz_1_CG10300 and ATTanz_1_CG10590 and ATTanz_1_CG11450 and ATTanz_1_CG11460 and ATTanz_1_1G15490 and ATTanz_1_1G42390 and ATTanz_1_1G59910 and ATTanz_1_1G70640 and ATTanz_1_2G14190 and ATTanz_1_2G29960 and ATTanz_1_3G30260 and ATTanz_1_3G46540 and ATTanz_1_4G28350 and AtCg00070 and AtCg00080 and AtCg00220 and AtCg00270 and AtCg00300 and AtCg00550 and AtCg00560 and AtCg00570 and AtCg00580 and AtCg00690 and AtCg00700

1803. photosystem II, EC 1.10.3.9
   2 H2O, water [chloroplast] + 4 H+, proton [chloroplast] + 4 Photon [chloroplast] + 2 Plastoquinone-9 [chloroplast] + 0.00847227 prot_G00024 [chloroplast] + 0.00585607 prot_G00137 [chloroplast] + 0.00852701 prot_G00232 [chloroplast] + 0.0043989 prot_G00284 [chloroplast] + 0.00411388 prot_G00503 [chloroplast] + 0.00354605 prot_G00579 [chloroplast] + 0.0105973 prot_G00800 [chloroplast] + 0.00334461 prot_G00816 [chloroplast] + 0.00721216 prot_G01079 [chloroplast] + 0.0033811 prot_G01684 [chloroplast] + 0.0266649 prot_G01696 [chloroplast] + 0.0118793 prot_G01706 [chloroplast] + 0.0170967 prot_G01731 [chloroplast] + 0.0144323 prot_P56761 [chloroplast] + 0.00342562 prot_P56779 [chloroplast] + 0.00150243 prot_P56781 [chloroplast] + 0.0025454 prot_P56782 [chloroplast] + 0.00239724 prot_P56790 [chloroplast] + 0.00163125 prot_P60129 [chloroplast] + 0.00139477 prot_P61839 [chloroplast] + 0.00161446 prot_P62095 [chloroplast] + 0.00152104 prot_P62100 [chloroplast] + 0.00138054 prot_P62109 [chloroplast] + 0.00172321 prot_P62113 [chloroplast] => O2, oxygen [chloroplast] + 4 H+, proton [thylakoidLumen] + 2 Plastoquinol-9 [chloroplast]
   Genes: ATTanz_1_CG10190 and ATTanz_1_CG10590 and ATTanz_1_CG11450 and ATTanz_1_CG11570 and ATTanz_1_1G15490 and ATTanz_1_1G42390 and ATTanz_1_1G59910 and ATTanz_1_1G70640 and ATTanz_1_2G14190 and ATTanz_1_2G29960 and ATTanz_1_3G30260 and ATTanz_1_3G46540 and ATTanz_1_4G28350 and AtCg00070 and AtCg00080 and AtCg00220 and AtCg00270 and AtCg00300 and AtCg00550 and AtCg00560 and AtCg00570 and AtCg00580 and AtCg00690 and AtCg00700

1804. photosystem II, EC 1.10.3.9
   2 H2O, water [chloroplast] + 4 H+, proton [chloroplast] + 4 Photon [chloroplast] + 2 Plastoquinone-9 [chloroplast] + 0.00847227 prot_G00024 [chloroplast] + 0.00585607 prot_G00137 [chloroplast] + 0.00852701 prot_G00232 [chloroplast] + 0.0043989 prot_G00284 [chloroplast] + 0.00411388 prot_G00503 [chloroplast] + 0.00354605 prot_G00579 [chloroplast] + 0.0105973 prot_G00800 [chloroplast] + 0.00334461 prot_G00816 [chloroplast] + 0.00721216 prot_G01079 [chloroplast] + 0.0106965 prot_G01588 [chloroplast] + 0.0266649 prot_G01619 [chloroplast] + 0.0033811 prot_G01684 [chloroplast] + 0.0167511 prot_G01767 [chloroplast] + 0.0144323 prot_P56761 [chloroplast] + 0.00342562 prot_P56779 [chloroplast] + 0.00150243 prot_P56781 [chloroplast] + 0.0025454 prot_P56782 [chloroplast] + 0.00239724 prot_P56790 [chloroplast] + 0.00163125 prot_P60129 [chloroplast] + 0.00139477 prot_P61839 [chloroplast] + 0.00161446 prot_P62095 [chloroplast] + 0.00152104 prot_P62100 [chloroplast] + 0.00138054 prot_P62109 [chloroplast] + 0.00172321 prot_P62113 [chloroplast] => O2, oxygen [chloroplast] + 4 H+, proton [thylakoidLumen] + 2 Plastoquinol-9 [chloroplast]
   Genes: ATTanz_1_CG10360 and ATTanz_1_CG10500 and ATTanz_1_CG11350 and ATTanz_1_CG11570 and ATTanz_1_1G15490 and ATTanz_1_1G42390 and ATTanz_1_1G59910 and ATTanz_1_1G70640 and ATTanz_1_2G14190 and ATTanz_1_2G29960 and ATTanz_1_3G30260 and ATTanz_1_3G46540 and ATTanz_1_4G28350 and AtCg00070 and AtCg00080 and AtCg00220 and AtCg00270 and AtCg00300 and AtCg00550 and AtCg00560 and AtCg00570 and AtCg00580 and AtCg00690 and AtCg00700

1805. photosystem II, EC 1.10.3.9
   2 H2O, water [chloroplast] + 4 H+, proton [chloroplast] + 4 Photon [chloroplast] + 2 Plastoquinone-9 [chloroplast] + 0.00847227 prot_G00024 [chloroplast] + 0.00585607 prot_G00137 [chloroplast] + 0.00852701 prot_G00232 [chloroplast] + 0.0043989 prot_G00284 [chloroplast] + 0.00411388 prot_G00503 [chloroplast] + 0.00354605 prot_G00579 [chloroplast] + 0.0105973 prot_G00800 [chloroplast] + 0.00334461 prot_G00816 [chloroplast] + 0.00721216 prot_G01079 [chloroplast] + 0.0106965 prot_G01588 [chloroplast] + 0.0170967 prot_G01673 [chloroplast] + 0.0033811 prot_G01684 [chloroplast] + 0.0266649 prot_G01696 [chloroplast] + 0.0144323 prot_P56761 [chloroplast] + 0.00342562 prot_P56779 [chloroplast] + 0.00150243 prot_P56781 [chloroplast] + 0.0025454 prot_P56782 [chloroplast] + 0.00239724 prot_P56790 [chloroplast] + 0.00163125 prot_P60129 [chloroplast] + 0.00139477 prot_P61839 [chloroplast] + 0.00161446 prot_P62095 [chloroplast] + 0.00152104 prot_P62100 [chloroplast] + 0.00138054 prot_P62109 [chloroplast] + 0.00172321 prot_P62113 [chloroplast] => O2, oxygen [chloroplast] + 4 H+, proton [thylakoidLumen] + 2 Plastoquinol-9 [chloroplast]
   Genes: ATTanz_1_CG10360 and ATTanz_1_CG10590 and ATTanz_1_CG11250 and ATTanz_1_CG11570 and ATTanz_1_1G15490 and ATTanz_1_1G42390 and ATTanz_1_1G59910 and ATTanz_1_1G70640 and ATTanz_1_2G14190 and ATTanz_1_2G29960 and ATTanz_1_3G30260 and ATTanz_1_3G46540 and ATTanz_1_4G28350 and AtCg00070 and AtCg00080 and AtCg00220 and AtCg00270 and AtCg00300 and AtCg00550 and AtCg00560 and AtCg00570 and AtCg00580 and AtCg00690 and AtCg00700